Galactose metabolism in Escherichia coli STEC EH250
Subsystem of AGORA2 Escherichia coli STEC EH250, a genome-scale metabolic model of Escherichia coli STEC EH250, version 2.01. It holds 10 reactions and 10 genes.

- 2-Dehydro-3-deoxy-D-galactonate + ATP → 2-Dehydro-3-deoxy-D-galactonate 6-phosphate + ADP + H+ in the cytosol. 2-dehydro-3-deoxygalactonokinase (EC 2.7.1.58), encoded by ECSTECEH250_RS03770. MetaNetX MNXR33792.
- 2-Dehydro-3-deoxy-D-galactonate 6-phosphate ⇌ Glyceraldehyde 3-phosphate + Pyruvate in the cytosol. 2-dehydro-3-deoxy-6-phosphogalactonate aldolase (EC 4.1.2.21), encoded by ECSTECEH250_RS03775. MetaNetX MNXR55208.
- D-Tagatose 1,6-biphosphate ⇌ Dihydroxyacetone phosphate + Glyceraldehyde 3-phosphate in the cytosol. Tagatose-bisphosphate aldolase (EC 4.1.2.40), encoded by ECSTECEH250_RS06500. MetaNetX MNXR51075.
- Galactitol 1-phosphate + NAD+ ⇌ H+ + NADH + D-Tagatose 6-phosphate in the cytosol. Galactitol-1-phosphate dehydrogenase (EC 1.1.1.251), encoded by ECSTECEH250_RS11920. MetaNetX MNXR2713.
- H2O + Lactose → D-Galactose + D-glucose in the cytosol. b-galactosidase (EC 3.2.1.23), encoded by ECSTECEH250_RS21465. MetaNetX MNXR93705.
- ATP + D-Galactose → ADP + D-galactopyranose 1-phosphate + H+ in the cytosol. Galactokinase (EC 2.7.1.6), encoded by ECSTECEH250_RS19570. MetaNetX MNXR32659.
- D-galactopyranose 1-phosphate + H+ + UTP ⇌ Diphosphate + UDP-D-galactose(2-) in the cytosol. Galactose-1-Phosphate Uridylyltransferase (EC 2.7.7.10, 2.7.7.64), encoded by ECSTECEH250_RS19565. Rhea 14212; KEGG R00502; MetaNetX MNXR100014.
- UDPglucose ⇌ UDP-D-galactose(2-) in the cytosol. UDPglucose 4-Epimerase (EC 5.1.3.2), encoded by ECSTECEH250_RS19560. KEGG R00291; MetaNetX MNXR105057.
- D-galactopyranose 1-phosphate + UDPglucose ⇌ D-Glucose 1-phosphate + UDP-D-galactose(2-) in the cytosol. UDPglucose-Hexose-1-Phosphate Uridylyltransferase (EC 2.7.7.12), no gene assigned. KEGG R00955; MetaNetX MNXR105090.
- D-Glucose 1-phosphate + H+ + UTP ⇌ Diphosphate + UDPglucose in the cytosol. UTP-Glucose-1-Phosphate Uridylyltransferase (EC 2.7.7.9), encoded by ECSTECEH250_RS12140 or ECSTECEH250_RS16445. MetaNetX MNXR69105.

Genes: ECSTECEH250_RS03770, ECSTECEH250_RS03775, ECSTECEH250_RS19570, ECSTECEH250_RS19565, ECSTECEH250_RS12140, ECSTECEH250_RS16445, ECSTECEH250_RS11920, ECSTECEH250_RS21465, ECSTECEH250_RS06500, ECSTECEH250_RS19560